A KEGG organism pathway
Organism: Xanthomonas citri pv. citri MN12 (Prokaryotes > Bacteria > other Gammaproteobacteria > Xanthomonas)
Genes are placed on KEGG's reference pathway by orthology. The organism may not use every step.

[Reaction sequence 1]
1. L-Leucine <=> 4-Methyl-2-oxopentanoate. L-Leucine + 2-Oxoglutarate <=> 4-Methyl-2-oxopentanoate + L-Glutamate (R01090, EC 2.6.1.42). Catalysed by branched-chain amino acid aminotransferase: J164_01049.
2. 4-Methyl-2-oxopentanoate + Enzyme N6-(lipoyl)lysine => [Dihydrolipoyllysine-residue (2-methylpropanoyl)transferase] S-(3-methylbutanoyl)dihydrolipoyllysine. 4-Methyl-2-oxopentanoate + Thiamin diphosphate <=> 3-Methyl-1-hydroxybutyl-ThPP + CO2 (R07601, EC 1.2.4.4). Catalysed by 2-oxoisovalerate dehydrogenase E1 component subunit alpha: J164_00566; 2-oxoisovalerate dehydrogenase E1 component subunit beta: J164_00565. Then: 3-Methyl-1-hydroxybutyl-ThPP + Enzyme N6-(lipoyl)lysine <=> [Dihydrolipoyllysine-residue (2-methylpropanoyl)transferase] S-(3-methylbutanoyl)dihydrolipoyllysine + Thiamin diphosphate (R07602, EC 1.2.4.4). Catalysed by 2-oxoisovalerate dehydrogenase E1 component subunit alpha: J164_00566; 2-oxoisovalerate dehydrogenase E1 component subunit beta: J164_00565.
3. [Dihydrolipoyllysine-residue (2-methylpropanoyl)transferase] S-(3-methylbutanoyl)dihydrolipoyllysine => 3-Methylbutanoyl-CoA + Enzyme N6-(dihydrolipoyl)lysine. 3-Methylbutanoyl-CoA + Enzyme N6-(dihydrolipoyl)lysine <=> CoA + [Dihydrolipoyllysine-residue (2-methylpropanoyl)transferase] S-(3-methylbutanoyl)dihydrolipoyllysine (R04097, EC 2.3.1.168). Catalysed by 2-oxoisovalerate dehydrogenase E2 component (dihydrolipoyl transacylase): J164_00563.
4. Enzyme N6-(dihydrolipoyl)lysine => Enzyme N6-(lipoyl)lysine. Enzyme N6-(dihydrolipoyl)lysine + NAD+ <=> Enzyme N6-(lipoyl)lysine + NADH + H+ (R07618, EC 1.8.1.4). Catalysed by dihydrolipoyl dehydrogenase: J164_01681, J164_03817.
5. From the product of step 3: 3-Methylbutanoyl-CoA => 3-Methylcrotonyl-CoA. 3-Methylbutanoyl-CoA + FAD <=> 3-Methylcrotonyl-CoA + FADH2 (R04095, EC 1.3.8.4). Catalysed by isovaleryl-CoA dehydrogenase: J164_00380.
6. 3-Methylcrotonyl-CoA => 3-Methylglutaconyl-CoA. ATP + 3-Methylcrotonyl-CoA + HCO3- <=> ADP + Orthophosphate + 3-Methylglutaconyl-CoA (R04138, EC 6.4.1.4). Catalysed by 3-methylcrotonyl-CoA carboxylase alpha subunit: J164_00378; 3-methylcrotonyl-CoA carboxylase beta subunit: J164_00379.
7. 3-Methylglutaconyl-CoA <=> (S)-3-Hydroxy-3-methylglutaryl-CoA. (S)-3-Hydroxy-3-methylglutaryl-CoA <=> 3-Methylglutaconyl-CoA + H2O (R02085, EC 4.2.1.18). Catalysed by methylglutaconyl-CoA hydratase: J164_01997.
8. (S)-3-Hydroxy-3-methylglutaryl-CoA => Acetoacetate. (S)-3-Hydroxy-3-methylglutaryl-CoA <=> Acetyl-CoA + Acetoacetate (R01360, EC 4.1.3.4). Catalysed by hydroxymethylglutaryl-CoA lyase: J164_01995.

[Further reactions]
  L-Leucine <=> 4-Methyl-2-oxopentanoate. L-Leucine + H2O + NAD+ <=> 4-Methyl-2-oxopentanoate + Ammonia + NADH + H+ (R01088, EC 1.4.1.9). Catalysed by leucine dehydrogenase: J164_01491.
  3-Methyl-2-oxobutanoic acid + Thiamin diphosphate => 2-Methyl-1-hydroxypropyl-ThPP. 3-Methyl-2-oxobutanoic acid + Thiamin diphosphate <=> 2-Methyl-1-hydroxypropyl-ThPP + CO2 (R07599, EC 1.2.4.4). Catalysed by 2-oxoisovalerate dehydrogenase E1 component subunit alpha: J164_00566; 2-oxoisovalerate dehydrogenase E1 component subunit beta: J164_00565.
  2-Methyl-1-hydroxypropyl-ThPP + Enzyme N6-(lipoyl)lysine <=> [Dihydrolipoyllysine-residue (2-methylpropanoyl)transferase] S-(2-methylpropanoyl)dihydrolipoyllysine + Thiamin diphosphate (R07600, EC 1.2.4.4). Catalysed by 2-oxoisovalerate dehydrogenase E1 component subunit alpha: J164_00566; 2-oxoisovalerate dehydrogenase E1 component subunit beta: J164_00565.
  (S)-3-Methyl-2-oxopentanoic acid + Thiamin diphosphate => 2-Methyl-1-hydroxybutyl-ThPP. (S)-3-Methyl-2-oxopentanoic acid + Thiamin diphosphate <=> 2-Methyl-1-hydroxybutyl-ThPP + CO2 (R07603, EC 1.2.4.4). Catalysed by 2-oxoisovalerate dehydrogenase E1 component subunit alpha: J164_00566; 2-oxoisovalerate dehydrogenase E1 component subunit beta: J164_00565.
  Enzyme N6-(lipoyl)lysine + 2-Methyl-1-hydroxybutyl-ThPP => [Dihydrolipoyllysine-residue (2-methylpropanoyl)transferase] S-(2-methylbutanoyl)dihydrolipoyllysine + Thiamin diphosphate. 2-Methyl-1-hydroxybutyl-ThPP + Enzyme N6-(lipoyl)lysine <=> [Dihydrolipoyllysine-residue (2-methylpropanoyl)transferase] S-(2-methylbutanoyl)dihydrolipoyllysine + Thiamin diphosphate (R07604, EC 1.2.4.4). Catalysed by 2-oxoisovalerate dehydrogenase E1 component subunit alpha: J164_00566; 2-oxoisovalerate dehydrogenase E1 component subunit beta: J164_00565.
  [Dihydrolipoyllysine-residue (2-methylpropanoyl)transferase] S-(2-methylbutanoyl)dihydrolipoyllysine => (S)-2-Methylbutanoyl-CoA + Enzyme N6-(dihydrolipoyl)lysine. (S)-2-Methylbutanoyl-CoA + Enzyme N6-(dihydrolipoyl)lysine <=> CoA + [Dihydrolipoyllysine-residue (2-methylpropanoyl)transferase] S-(2-methylbutanoyl)dihydrolipoyllysine (R03174, EC 2.3.1.168). Catalysed by 2-oxoisovalerate dehydrogenase E2 component (dihydrolipoyl transacylase): J164_00563.
  2-Methylbut-2-enoyl-CoA => (2S,3S)-3-Hydroxy-2-methylbutanoyl-CoA. (2S,3S)-3-Hydroxy-2-methylbutanoyl-CoA <=> 2-Methylbut-2-enoyl-CoA + H2O (R04204, EC 4.2.1.17). Catalysed by 3-hydroxyacyl-CoA dehydrogenase / enoyl-CoA hydratase / 3-hydroxybutyryl-CoA epimerase: J164_01458.
  (2S,3S)-3-Hydroxy-2-methylbutanoyl-CoA <=> 2-Methylacetoacetyl-CoA. (2S,3S)-3-Hydroxy-2-methylbutanoyl-CoA + NAD+ <=> 2-Methylacetoacetyl-CoA + NADH + H+ (R04203, EC 1.1.1.35). Catalysed by 3-hydroxyacyl-CoA dehydrogenase / enoyl-CoA hydratase / 3-hydroxybutyryl-CoA epimerase: J164_01458.
  2-Methylacetoacetyl-CoA => Propanoyl-CoA + Acetyl-CoA. Propanoyl-CoA + Acetyl-CoA <=> CoA + 2-Methylacetoacetyl-CoA (R00927, EC 2.3.1.16). Catalysed by acetyl-CoA acyltransferase: J164_02159.
  Acetyl-CoA <=> Acetoacetyl-CoA. 2 Acetyl-CoA <=> CoA + Acetoacetyl-CoA (R00238, EC 2.3.1.16, 2.3.1.9). Catalysed by acetyl-CoA C-acetyltransferase: J164_00327, J164_01489; acetyl-CoA acyltransferase: J164_02159.
  [Dihydrolipoyllysine-residue (2-methylpropanoyl)transferase] S-(2-methylpropanoyl)dihydrolipoyllysine => 2-Methylpropanoyl-CoA + Enzyme N6-(dihydrolipoyl)lysine. 2-Methylpropanoyl-CoA + Enzyme N6-(dihydrolipoyl)lysine <=> CoA + [Dihydrolipoyllysine-residue (2-methylpropanoyl)transferase] S-(2-methylpropanoyl)dihydrolipoyllysine (R02662, EC 2.3.1.168). Catalysed by 2-oxoisovalerate dehydrogenase E2 component (dihydrolipoyl transacylase): J164_00563.
  2-Methylprop-2-enoyl-CoA => (S)-3-Hydroxyisobutyryl-CoA. 2-Methylprop-2-enoyl-CoA + H2O <=> (S)-3-Hydroxyisobutyryl-CoA (R04224, EC 4.2.1.17). Catalysed by 3-hydroxyacyl-CoA dehydrogenase / enoyl-CoA hydratase / 3-hydroxybutyryl-CoA epimerase: J164_01458.
  (S)-3-Hydroxyisobutyrate <=> (S)-Methylmalonate semialdehyde. (S)-3-Hydroxyisobutyrate + NAD+ <=> (S)-Methylmalonate semialdehyde + NADH + H+ (R05066, EC 1.1.1.31). Catalysed by 3-hydroxyisobutyrate dehydrogenase: J164_01456, J164_02432.
  (S)-Methylmalonate semialdehyde => Methylmalonate. (S)-Methylmalonate semialdehyde + NAD+ + H2O <=> Methylmalonate + NADH + H+ (R03869, EC 1.2.1.3). Catalysed by aldehyde dehydrogenase (NAD+): J164_01005, J164_04370.
  3-Methylcrotonyl-CoA <=> 3-Hydroxyisovaleryl-CoA. 3-Hydroxyisovaleryl-CoA <=> 3-Methylcrotonyl-CoA + H2O (R04137, EC 4.2.1.17). Catalysed by 3-hydroxyacyl-CoA dehydrogenase / enoyl-CoA hydratase / 3-hydroxybutyryl-CoA epimerase: J164_01458.
  Acetoacetate <=> Acetoacetyl-CoA. Succinyl-CoA + Acetoacetate <=> Succinate + Acetoacetyl-CoA (R00410, EC 2.8.3.5). Catalysed by 3-oxoacid CoA-transferase subunit A: J164_03736; 3-oxoacid CoA-transferase subunit B: J164_03735.
  L-Valine <=> 3-Methyl-2-oxobutanoic acid. L-Valine + 2-Oxoglutarate <=> 3-Methyl-2-oxobutanoic acid + L-Glutamate (R01214, EC 2.6.1.42). Catalysed by branched-chain amino acid aminotransferase: J164_01049.
  L-Valine <=> 3-Methyl-2-oxobutanoic acid. L-Valine + H2O + NAD+ <=> 3-Methyl-2-oxobutanoic acid + Ammonia + NADH + H+ (R01434, EC 1.4.1.9). Catalysed by leucine dehydrogenase: J164_01491.
  2-Methyl-3-oxopropanoate => Propanoyl-CoA. 2-Methyl-3-oxopropanoate + CoA + NAD+ <=> Propanoyl-CoA + CO2 + NADH + H+ (R00922, EC 1.2.1.27). Catalysed by malonate-semialdehyde dehydrogenase (acetylating) / methylmalonate-semialdehyde dehydrogenase: J164_01452.
  L-Isoleucine <=> (S)-3-Methyl-2-oxopentanoic acid. L-Isoleucine + 2-Oxoglutarate <=> (S)-3-Methyl-2-oxopentanoic acid + L-Glutamate (R02199, EC 2.6.1.42). Catalysed by branched-chain amino acid aminotransferase: J164_01049.
  L-3-Aminoisobutanoate <=> (S)-Methylmalonate semialdehyde. L-Alanine + (S)-Methylmalonate semialdehyde <=> Pyruvate + L-3-Aminoisobutanoate (R04187, EC 2.6.1.18). Catalysed by beta-alanine--pyruvate transaminase: J164_02651.

The pathway described above: Valine, leucine and isoleucine degradation - Xanthomonas citri pv. citri MN12
KEGG pathway xcm00280
Class: Metabolism > Amino acid metabolism

[Modules complete in this genome]
  Leucine degradation, leucine => acetoacetate + acetyl-CoA (M00036)
